A KEGG organism pathway
Organism: Methanocaldococcus infernus (Prokaryotes > Archaea > Methanobacteriota > Methanocaldococcus) (part 4 of 4)
Derived from the reference map by orthology, which does not show that the pathway is active here.

Further reactions:
  Nitrate <=> Nitrite. Nitrite + H2O + 2 Oxidized ferredoxin <=> Nitrate + 2 Reduced ferredoxin (R00791, EC 1.7.7.2). Catalysed by ferredoxin-nitrate reductase: Metin_0559.
  Starch <=> D-Glucose 1-phosphate. Starch + Orthophosphate <=> Amylose + D-Glucose 1-phosphate (R02111, EC 2.4.1.1). Catalysed by glycogen phosphorylase: Metin_0529.
  D-Ribose 5-phosphate <=> 5-Phospho-alpha-D-ribose 1-diphosphate. ATP + D-Ribose 5-phosphate <=> AMP + 5-Phospho-alpha-D-ribose 1-diphosphate (R01049, EC 2.7.6.1). Catalysed by ribose-phosphate pyrophosphokinase: Metin_0919.
  ADP + Orthophosphate <=> ATP + H2O. ATP + H2O <=> ADP + Orthophosphate (R00086, EC 3.6.1.15). Catalysed by nucleoside-triphosphatase: Metin_0608.
  D-Ribose 5-phosphate + D-Glyceraldehyde 3-phosphate + L-Glutamine <=> Pyridoxal phosphate. D-Ribose 5-phosphate + D-Glyceraldehyde 3-phosphate + L-Glutamine <=> Pyridoxal phosphate + L-Glutamate + 3 H2O + Orthophosphate (R10089, EC 4.3.3.6). Catalysed by pyridoxal 5'-phosphate synthase pdxS subunit: Metin_0859; pyridoxal 5'-phosphate synthase pdxT subunit: Metin_0051.
  L-Glutamate <=> L-Glutamine. L-Glutamine + H2O <=> L-Glutamate + Ammonia (R00256, EC 3.5.1.2, 6.3.5.5). Catalysed by carbamoyl-phosphate synthase large subunit: Metin_0683; carbamoyl-phosphate synthase small subunit: Metin_0684; phosphoribosylformylglycinamidine synthase subunit PurQ / glutaminase: Metin_0471.
  (4R)-4-Hydroxy-2-oxoglutarate <=> L-erythro-4-Hydroxyglutamate. L-erythro-4-Hydroxyglutamate + 2-Oxoglutarate <=> (4R)-4-Hydroxy-2-oxoglutarate + L-Glutamate (R05052, EC 2.6.1.1). Catalysed by aspartate aminotransferase: Metin_0592.
  Ammonia <=> Hydroxylamine. Ammonia + NAD+ + H2O <=> Hydroxylamine + NADH + H+ (R00143, EC 1.7.99.1). Catalysed by hydroxylamine reductase: Metin_0674.
  Acetate <=> Acetyl-CoA. ATP + Acetate + CoA <=> ADP + Acetyl-CoA + Orthophosphate (R00229, EC 6.2.1.13). Catalysed by acetate---CoA ligase (ADP-forming): Metin_0939.
  Pyruvate <=> L-Cysteine. L-Cysteine + H2O <=> Hydrogen sulfide + Pyruvate + Ammonia (R00782, EC 4.4.1.28). Catalysed by L-cysteine desulfidase: Metin_1014.
  L-Cysteate <=> 3-Sulfopyruvate. L-Cysteate + 2-Oxoglutarate <=> 3-Sulfopyruvate + L-Glutamate (R02433, EC 2.6.1.1). Catalysed by aspartate aminotransferase: Metin_0592.
  3-Sulfinylpyruvate <=> 3-Sulfino-L-alanine. 3-Sulfino-L-alanine + 2-Oxoglutarate <=> 3-Sulfinylpyruvate + L-Glutamate (R02619, EC 2.6.1.1). Catalysed by aspartate aminotransferase: Metin_0592.
  Mercaptopyruvate <=> L-Cysteine. L-Cysteine + 2-Oxoglutarate <=> Mercaptopyruvate + Glutamate (R00896, EC 2.6.1.1). Catalysed by aspartate aminotransferase: Metin_0592.
  Phosphoenolpyruvate <=> Enolpyruvoyl-2-diphospho-5'-guanosine. Phosphoenolpyruvate + GTP <=> Enolpyruvoyl-2-diphospho-5'-guanosine + Diphosphate (R12646, EC 2.7.7.105). Catalysed by 2-phospho-L-lactate/phosphoenolpyruvate guanylyltransferase: Metin_1017.
  Enolpyruvoyl-2-diphospho-5'-guanosine <=> Dehydro coenzyme F420-0. Enolpyruvoyl-2-diphospho-5'-guanosine + 7,8-Didemethyl-8-hydroxy-5-deazariboflavin <=> GMP + Dehydro coenzyme F420-0 (R12648, EC 2.7.8.28). Catalysed by LPPG:FO 2-phospho-L-lactate transferase: Metin_0575.
  D-Glutamate <=> D-Glutamine. D-Glutamine + H2O <=> D-Glutamate + Ammonia (R01579, EC 3.5.1.2). Catalysed by phosphoribosylformylglycinamidine synthase subunit PurQ / glutaminase: Metin_0471.
  5'-Methylthioadenosine <=> 5'-S-Methyl-5'-thioinosine. 5'-Methylthioadenosine + H2O <=> 5'-S-Methyl-5'-thioinosine + Ammonia (R09660, EC 3.5.4.31). Catalysed by 5-methylthioadenosine/S-adenosylhomocysteine deaminase: Metin_1114.
  5'-S-Methyl-5'-thioinosine <=> S-Methyl-5-thio-D-ribose 1-phosphate. 5'-S-Methyl-5'-thioinosine + Orthophosphate <=> Hypoxanthine + S-Methyl-5-thio-D-ribose 1-phosphate (R09668, EC 2.4.2.44). Catalysed by 5'-methylthioinosine phosphorylase: Metin_1209.
  Itaconate <=> Itaconyl-CoA. ATP + Itaconate + CoA <=> ADP + Orthophosphate + Itaconyl-CoA (R02404, EC 6.2.1.5). Catalysed by succinyl-CoA synthetase alpha subunit: Metin_0189; succinyl-CoA synthetase beta subunit: Metin_0380.
  D-Fructose 1,6-bisphosphate <=> 6-Deoxy-5-ketofructose 1-phosphate. Methylglyoxal + D-Fructose 1,6-bisphosphate <=> D-Glyceraldehyde 3-phosphate + 6-Deoxy-5-ketofructose 1-phosphate (R10049, EC 2.2.1.11). Catalysed by fructose-bisphosphate aldolase / 6-deoxy-5-ketofructose 1-phosphate synthase: Metin_0355.
  6-Deoxy-5-ketofructose 1-phosphate <=> 2-Amino-3,7-dideoxy-D-threo-hept-6-ulosonic acid. L-Aspartate 4-semialdehyde + 6-Deoxy-5-ketofructose 1-phosphate <=> 2-Amino-3,7-dideoxy-D-threo-hept-6-ulosonic acid + Hydroxypyruvaldehyde phosphate (R08568, EC 2.2.1.10). Catalysed by fructose-bisphosphate aldolase / 2-amino-3,7-dideoxy-D-threo-hept-6-ulosonate synthase: Metin_0016.
  2-Amino-3,7-dideoxy-D-threo-hept-6-ulosonic acid <=> 3-Dehydroquinate. 2-Amino-3,7-dideoxy-D-threo-hept-6-ulosonic acid + H2O + NAD+ <=> 3-Dehydroquinate + Ammonia + NADH + H+ (R08569, EC 1.4.1.24). Catalysed by 3-dehydroquinate synthase II: Metin_0931.
  GTP <=> 3',5'-Cyclic GMP. GTP <=> 3',5'-Cyclic GMP + Diphosphate (R00434, EC 4.6.1.1). Catalysed by adenylate cyclase, class 2: Metin_0897.
  GMP <=> Guanosine. ATP + Guanosine <=> ADP + GMP (R01228, EC 2.7.1.73). Catalysed by nucleoside kinase: Metin_0950.
  Xanthosine 5'-phosphate <=> Xanthosine. Xanthosine 5'-phosphate + H2O <=> Xanthosine + Orthophosphate (R02719, EC 3.1.3.5). Catalysed by 5'/3'-nucleotidase: Metin_0945.
  dGTP <=> dGMP. dGTP + H2O <=> dGMP + Diphosphate (R01855, EC 3.6.1.-). Catalysed by XTP/dITP diphosphohydrolase: Metin_0757.
  dGTP <=> Deoxyguanosine. dGTP + H2O <=> Deoxyguanosine + Triphosphate (R01856, EC 3.1.5.1). Catalysed by dGTPase: Metin_1459.
  Deoxyguanosine <=> dGMP. dGMP + H2O <=> Deoxyguanosine + Orthophosphate (R01968, EC 3.1.3.5). Catalysed by 5'/3'-nucleotidase: Metin_0945.
  GTP <=> 2-Amino-5-formylamino-6-(5-phospho-D-ribosylamino)pyrimidin-4(3H)-one. GTP + 3 H2O <=> 2-Amino-5-formylamino-6-(5-phospho-D-ribosylamino)pyrimidin-4(3H)-one + 2 Orthophosphate (R07306, EC 3.5.4.29). Catalysed by GTP cyclohydrolase IIa: Metin_0291.
  2-Amino-5-formylamino-6-(5-phospho-D-ribosylamino)pyrimidin-4(3H)-one <=> 2,5-Diamino-6-(5-phospho-D-ribosylamino)pyrimidin-4(3H)-one. 2-Amino-5-formylamino-6-(5-phospho-D-ribosylamino)pyrimidin-4(3H)-one + H2O <=> 2,5-Diamino-6-(5-phospho-D-ribosylamino)pyrimidin-4(3H)-one + Formate (R09374, EC 3.5.1.102). Catalysed by 2-amino-5-formylamino-6-ribosylaminopyrimidin-4(3H)-one 5'-monophosphate deformylase: Metin_0294.
  GTP <=> 7,8-Dihydroneopterin 2',3'-cyclic phosphate. GTP + H2O <=> 7,8-Dihydroneopterin 2',3'-cyclic phosphate + Formate + Diphosphate (R10348, EC 3.5.4.39). Catalysed by GTP cyclohydrolase IV: Metin_0324.
  7,8-Dihydroneopterin 2',3'-cyclic phosphate <=> Dihydroneopterin phosphate. 7,8-Dihydroneopterin 2',3'-cyclic phosphate + H2O <=> Dihydroneopterin phosphate (R10344, EC 3.1.4.56). Catalysed by 7,8-dihydroneopterin 2',3'-cyclic phosphate phosphodiesterase: Metin_0047.
  7,8-Dihydroneopterin 2',3'-cyclic phosphate <=> 7,8-Dihydroneopterin 2'-phosphate. 7,8-Dihydroneopterin 2',3'-cyclic phosphate + H2O <=> 7,8-Dihydroneopterin 2'-phosphate (R10345, EC 3.1.4.56). Catalysed by 7,8-dihydroneopterin 2',3'-cyclic phosphate phosphodiesterase: Metin_0047.
  GTP <=> dGTP. GTP + Formate <=> dGTP + CO2 + H2O (R11633, EC 1.1.98.6). Catalysed by ribonucleoside-triphosphate reductase (formate): Metin_0340.
  AMP <=> Adenine. AMP + Diphosphate <=> Adenine + 5-Phospho-alpha-D-ribose 1-diphosphate (R00190, EC 2.4.2.7). Catalysed by adenine phosphoribosyltransferase: Metin_1083.
  ATP <=> 3',5'-Cyclic AMP. ATP <=> 3',5'-Cyclic AMP + Diphosphate (R00089, EC 4.6.1.1). Catalysed by adenylate cyclase, class 2: Metin_0897.
  dADP <=> dAMP. ATP + dAMP <=> ADP + dADP (R01547, EC 2.7.4.3). Catalysed by adenylate kinase: Metin_0612; adenylate kinase: Metin_0909.
  dAMP <=> Deoxyadenosine. dAMP + H2O <=> Deoxyadenosine + Orthophosphate (R02088, EC 3.1.3.5). Catalysed by 5'/3'-nucleotidase: Metin_0945.
  ATP <=> dATP. ATP + Formate <=> dATP + CO2 + H2O (R11634, EC 1.1.98.6). Catalysed by ribonucleoside-triphosphate reductase (formate): Metin_0340.
  1-(5'-Phosphoribosyl)-5-amino-4-imidazolecarboxamide <=> 5-Amino-4-imidazolecarboxyamide. 1-(5'-Phosphoribosyl)-5-amino-4-imidazolecarboxamide + Diphosphate <=> 5-Amino-4-imidazolecarboxyamide + 5-Phospho-alpha-D-ribose 1-diphosphate (R04378, EC 2.4.2.7). Catalysed by adenine phosphoribosyltransferase: Metin_1083.
  IMP <=> Inosine. ATP + Inosine <=> ADP + IMP (R01131, EC 2.7.1.73). Catalysed by nucleoside kinase: Metin_0950.
  Hypoxanthine <=> Adenine. Adenine + H2O <=> Hypoxanthine + Ammonia (R01244, EC 3.5.4.2). Catalysed by adenine deaminase: Metin_0821.
  2-Oxobutanoate <=> Propanoyl-CoA. 2 Oxidized ferredoxin + 2-Oxobutanoate + CoA <=> 2 Reduced ferredoxin + Propanoyl-CoA + CO2 + 2 H+ (R01199, EC 1.2.7.1). Catalysed by pyruvate ferredoxin oxidoreductase alpha subunit: Metin_1339; pyruvate ferredoxin oxidoreductase beta subunit: Metin_1340; pyruvate ferredoxin oxidoreductase delta subunit: Metin_1338; pyruvate ferredoxin oxidoreductase gamma subunit: Metin_1337.
  D-Fructose 1-phosphate <=> Glycerone phosphate. D-Fructose 1-phosphate <=> Glycerone phosphate + D-Glyceraldehyde (R02568, EC 4.1.2.13). Catalysed by fructose 1,6-bisphosphate aldolase/phosphatase: Metin_0568; fructose-bisphosphate aldolase / 6-deoxy-5-ketofructose 1-phosphate synthase: Metin_0355; fructose-bisphosphate aldolase / 2-amino-3,7-dideoxy-D-threo-hept-6-ulosonate synthase: Metin_0016.
  D-Fructose 1-phosphate <=> 6-Deoxy-5-ketofructose 1-phosphate. Methylglyoxal + D-Fructose 1-phosphate <=> D-Glyceraldehyde + 6-Deoxy-5-ketofructose 1-phosphate (R10050, EC 2.2.1.11). Catalysed by fructose-bisphosphate aldolase / 6-deoxy-5-ketofructose 1-phosphate synthase: Metin_0355.
  beta-D-Glucose <=> beta-D-Glucose 6-phosphate. beta-D-Glucose + ADP <=> beta-D-Glucose 6-phosphate + AMP (R09086, EC 2.7.1.147). Catalysed by ADP-dependent phosphofructokinase/glucokinase: Metin_0227.
  CMP <=> Cytidine. CMP + H2O <=> Cytidine + Orthophosphate (R00511, EC 3.1.3.5). Catalysed by 5'/3'-nucleotidase: Metin_0945.
  CMP <=> Cytidine. ATP + Cytidine <=> ADP + CMP (R00513, EC 2.7.1.213). Catalysed by nucleoside kinase: Metin_0950.
  CDP <=> CMP. ATP + CMP <=> ADP + CDP (R00512, EC 2.7.4.25). Catalysed by CMP/dCMP kinase: Metin_0111.
  dUDP <=> dUMP. ATP + dUMP <=> ADP + dUDP (R02098, EC 2.7.4.9). Catalysed by dTMP kinase: Metin_0861.
  dUTP <=> UTP. UTP + Formate <=> dUTP + CO2 + H2O (R11635, EC 1.1.98.6). Catalysed by ribonucleoside-triphosphate reductase (formate): Metin_0340.
  dCTP <=> dUMP. dCTP + 2 H2O <=> dUMP + Diphosphate + Ammonia (R07307, EC 3.5.4.30). Catalysed by dCTP deaminase (dUMP-forming): Metin_0912.
  CTP <=> dCTP. CTP + Formate <=> dCTP + CO2 + H2O (R11636, EC 1.1.98.6). Catalysed by ribonucleoside-triphosphate reductase (formate): Metin_0340.
  Protoporphyrin <=> Magnesium protoporphyrin. ATP + Protoporphyrin + Magnesium cation + H2O <=> ADP + Orthophosphate + Magnesium protoporphyrin + 2 H+ (R03877, EC 6.6.1.1). Catalysed by magnesium chelatase subunit I: Metin_0133.
  UMP <=> Uridine. UMP + H2O <=> Uridine + Orthophosphate (R00963, EC 3.1.3.5). Catalysed by 5'/3'-nucleotidase: Metin_0945.
  Riboflavin <=> FMN. CTP + Riboflavin <=> CDP + FMN (R08574, EC 2.7.1.161). Catalysed by riboflavin kinase, archaea type: Metin_1019.
  Thiamin diphosphate <=> Thiamin monophosphate. Thiamin diphosphate + H2O <=> Thiamin monophosphate + Orthophosphate (R00615, EC 3.6.1.15). Catalysed by nucleoside-triphosphatase: Metin_0608.
  Thiamin diphosphate <=> Thiamin triphosphate. Thiamin diphosphate + ADP <=> Thiamin triphosphate + AMP (R11319, EC 2.7.4.3). Catalysed by adenylate kinase: Metin_0612.
  L-Aspartate 4-semialdehyde <=> L-Homocysteine. Hydrogen sulfide + L-Aspartate 4-semialdehyde + 2 Reduced ferredoxin + 2 H+ <=> L-Homocysteine + H2O + 2 Oxidized ferredoxin (R12505, EC 2.8.1.16). Catalysed by L-aspartate semialdehyde sulfurtransferase: Metin_0262; L-aspartate semialdehyde sulfurtransferase ferredoxin: Metin_0263, Metin_0858.
  Undecaprenyl-diphospho-N-acetylmuramoyl-L-alanyl-D-glutamyl-meso-2,6-diaminopimeloyl-D-alanyl-D-alanine <=> Undecaprenyl-diphospho-N-acetylmuramoyl-(N-acetylglucosamine)-L-alanyl-D-glutamyl-meso-2,6-diaminopimeloyl-D-alanyl-D-alanine. Undecaprenyl-diphospho-N-acetylmuramoyl-L-alanyl-D-glutamyl-meso-2,6-diaminopimeloyl-D-alanyl-D-alanine + UDP-N-acetyl-alpha-D-glucosamine <=> Undecaprenyl-diphospho-N-acetylmuramoyl-(N-acetylglucosamine)-L-alanyl-D-glutamyl-meso-2,6-diaminopimeloyl-D-alanyl-D-alanine + UDP (R05032, EC 2.4.1.227). Catalysed by UDP-N-acetylglucosamine--N-acetylmuramyl-(pentapeptide) pyrophosphoryl-undecaprenol N-acetylglucosamine transferase: Metin_0574.
  Nicotinate D-ribonucleotide <=> Nicotinate D-ribonucleoside. Nicotinate D-ribonucleotide + H2O <=> Nicotinate D-ribonucleoside + Orthophosphate (R03346, EC 3.1.3.5). Catalysed by 5'/3'-nucleotidase: Metin_0945.
  NAD+ <=> NADP+. ATP + NAD+ <=> ADP + NADP+ (R00104, EC 2.7.1.23). Catalysed by NAD+ kinase: Metin_0970.
  dCDP <=> dCMP. ATP + dCMP <=> ADP + dCDP (R01665, EC 2.7.4.25). Catalysed by CMP/dCMP kinase: Metin_0111.
  L-Alanine <=> Pyruvate. L-Alanine + NAD+ + H2O <=> Pyruvate + Ammonia + NADH + H+ (R00396, EC 1.4.1.1). Catalysed by alanine dehydrogenase: Metin_0761.
  Formylmethanofuran <=> Formate. Formylmethanofuran + H2O <=> Formate + Methanofuran (R08060, EC 1.2.7.12). Catalysed by formylmethanofuran dehydrogenase subunit A: Metin_1132; formylmethanofuran dehydrogenase subunit B: Metin_0387; formylmethanofuran dehydrogenase subunit C: Metin_1134; formylmethanofuran dehydrogenase subunit D: Metin_1131; 4Fe-4S ferredoxin: Metin_1128; 4Fe-4S ferredoxin: Metin_1129; 4Fe-4S ferredoxin: Metin_1130.
  Links Coenzyme M + 5-Methyl-H4SPT and 2-(Methylthio)ethanesulfonate + Tetrahydrosarcinapterin. 5-Methyl-H4SPT + Coenzyme M + 2 Sodium cation(side 1) <=> Tetrahydrosarcinapterin + 2-(Methylthio)ethanesulfonate + 2 Sodium cation(side 2) (R12291, EC 7.2.1.4). Catalysed by tetrahydromethanopterin S-methyltransferase subunit A: Metin_0276; tetrahydromethanopterin S-methyltransferase subunit B: Metin_0277; tetrahydromethanopterin S-methyltransferase subunit C: Metin_0278; tetrahydromethanopterin S-methyltransferase subunit D: Metin_0279; tetrahydromethanopterin S-methyltransferase subunit E: Metin_0280; tetrahydromethanopterin S-methyltransferase subunit F: Metin_0275; tetrahydromethanopterin S-methyltransferase subunit G: Metin_0274; tetrahydromethanopterin S-methyltransferase subunit H: Metin_0273.
  Indole <=> L-Tryptophan. L-Serine + Indole <=> L-Tryptophan + H2O (R00674, EC 4.2.1.20). Catalysed by tryptophan synthase alpha chain: Metin_0334; tryptophan synthase beta chain: Metin_1124.
  Thymidine <=> dTMP. dTMP + H2O <=> Thymidine + Orthophosphate (R01569, EC 3.1.3.5). Catalysed by 5'/3'-nucleotidase: Metin_0945.
  Coenzyme F420 <=> Coenzyme F420-3. ATP + Coenzyme F420 + L-Glutamate <=> ADP + Coenzyme F420-3 + Orthophosphate (R09401, EC 6.3.2.32). Catalysed by gamma-F420-2:alpha-L-glutamate ligase: Metin_0765.
  7,8-Diaminononanoate <=> 8-Amino-7-(carboxyamino)nonanoate. 7,8-Diaminononanoate + CO2 <=> 8-Amino-7-(carboxyamino)nonanoate (R12933, EC 6.3.3.3). Catalysed by dethiobiotin synthetase: Metin_0188.
  Biotin <=> Biotinyl-5'-AMP. ATP + Biotin <=> Diphosphate + Biotinyl-5'-AMP (R01074, EC 6.3.4.15). Catalysed by BirA family transcriptional regulator, biotin operon repressor / biotin---[acetyl-CoA-carboxylase] ligase: Metin_0056.
  Biotinyl-5'-AMP <=> Holo-[carboxylase]. Biotinyl-5'-AMP + Apo-[carboxylase] <=> AMP + Holo-[carboxylase] (R05145, EC 6.3.4.15). Catalysed by BirA family transcriptional regulator, biotin operon repressor / biotin---[acetyl-CoA-carboxylase] ligase: Metin_0056.
  HCO3- <=> CO2. HCO3- + H+ <=> CO2 + H2O (R10092, EC 4.2.1.1). Catalysed by carbonic anhydrase: Metin_0415.
  Starch <=> Dextrin. Starch <=> Dextrin + Maltose (R02112, EC 3.2.1.1). Catalysed by alpha-amylase: Metin_0910.
  Maltodextrin <=> Maltose. Maltodextrin + H2O <=> Maltose (R11262, EC 3.2.1.1). Catalysed by alpha-amylase: Metin_0910.
  S-Adenosyl-L-homocysteine <=> S-Inosyl-L-homocysteine. S-Adenosyl-L-homocysteine + H2O <=> S-Inosyl-L-homocysteine + Ammonia (R00193, EC 3.5.4.28). Catalysed by 5-methylthioadenosine/S-adenosylhomocysteine deaminase: Metin_1114.
  S-Inosyl-L-homocysteine <=> L-Homocysteine. S-Inosyl-L-homocysteine + H2O <=> Inosine + L-Homocysteine (R12588, EC 3.13.1.9). Catalysed by S-inosyl-L-homocysteine hydrolase: Metin_0659.
  Reduced FMN <=> Prenylated FMNH2. Dimethylallyl phosphate + Reduced FMN <=> Prenylated FMNH2 + Orthophosphate (R11225, EC 2.5.1.129). Catalysed by flavin prenyltransferase: Metin_0169.
  5,6,7,8-Tetrahydromethanopterin + Formaldehyde <=> 5,10-Methylenetetrahydromethanopterin. 5,6,7,8-Tetrahydromethanopterin + Formaldehyde <=> 5,10-Methylenetetrahydromethanopterin + H2O (R08058, EC 4.2.1.147). Catalysed by bifunctional enzyme Fae/Hps: Metin_1286.
  Molybdoenzyme molybdenum cofactor <=> Guanylyl molybdenum cofactor. Molybdoenzyme molybdenum cofactor + GTP <=> Guanylyl molybdenum cofactor + Diphosphate (R11581, EC 2.7.7.77). Catalysed by molybdenum cofactor guanylyltransferase: Metin_0272.
  Propanoate <=> Propanoyl-CoA. ATP + Propanoate + CoA <=> ADP + Orthophosphate + Propanoyl-CoA (R00920, EC 6.2.1.13). Catalysed by acetate---CoA ligase (ADP-forming): Metin_0939.
  1D-myo-Inositol 3-phosphate <=> CDP-1L-myo-inositol. CTP + 1D-myo-Inositol 3-phosphate <=> Diphosphate + CDP-1L-myo-inositol (R09669, EC 2.7.7.74). Catalysed by 1L-myo-inositol 1-phosphate cytidylyltransferase / CDP-L-myo-inositol myo-inositolphosphotransferase: Metin_0454.
  CDP-1L-myo-inositol <=> Bis(1L-myo-inositol)-3,1'-phosphate 1-phosphate. CDP-1L-myo-inositol + 1D-myo-Inositol 3-phosphate <=> CMP + Bis(1L-myo-inositol)-3,1'-phosphate 1-phosphate (R09670, EC 2.7.8.34). Catalysed by 1L-myo-inositol 1-phosphate cytidylyltransferase / CDP-L-myo-inositol myo-inositolphosphotransferase: Metin_0454.
  UDP-L-arabinose <=> UDP-L-arabinofuranose (R09009, EC 5.4.99.9). Catalysed by UDP-galactopyranose mutase: Metin_0221, Metin_1467.
  D-Glucose 6-phosphate <=> D-Fructose 6-phosphate (R00771, EC 5.3.1.9). Catalysed by glucose-6-phosphate isomerase: Metin_0228.
  D-Glucose 6-phosphate <=> 1D-myo-Inositol 3-phosphate (R07324, EC 5.5.1.4). Catalysed by myo-inositol-1-phosphate synthase: Metin_0685.
  L-Fuculose 1-phosphate <=> Glycerone phosphate. L-Fuculose 1-phosphate <=> Glycerone phosphate + (S)-Lactaldehyde (R02262, EC 4.1.2.17). Catalysed by L-fuculose-phosphate aldolase: Metin_0421.
  L-Asparagine <=> L-Aspartate. ATP + L-Aspartate + L-Glutamine + H2O <=> AMP + Diphosphate + L-Asparagine + L-Glutamate (R00578, EC 6.3.5.4). Catalysed by asparagine synthase (glutamine-hydrolysing): Metin_1402, Metin_1460.
  ITP <=> IDP. ITP + H2O <=> IDP + Orthophosphate (R00719, EC 3.6.1.73). Catalysed by inosine/xanthosine triphosphatase: Metin_0994.
  ITP <=> IMP. ITP + H2O <=> IMP + Diphosphate (R00720, EC 3.6.1.66). Catalysed by XTP/dITP diphosphohydrolase: Metin_0757.
  ITP <=> IDP. ATP + IDP <=> ADP + ITP (R00722, EC 2.7.4.6). Catalysed by nucleoside-diphosphate kinase: Metin_0560.
  Dolichyl phosphate D-mannose <=> GDP-mannose + Dolichyl phosphate. GDP-mannose + Dolichyl phosphate <=> GDP + Dolichyl phosphate D-mannose (R01009, EC 2.4.1.83). Catalysed by dolichol-phosphate mannosyltransferase: Metin_0396.
  Deoxycytidine <=> dCMP. dCMP + H2O <=> Deoxycytidine + Orthophosphate (R01664, EC 3.1.3.5). Catalysed by 5'/3'-nucleotidase: Metin_0945.
  (R)-S-Lactoylglutathione <=> (R)-Lactate. (R)-S-Lactoylglutathione + H2O <=> Glutathione + (R)-Lactate (R01736, EC 3.1.2.6). Catalysed by hydroxyacylglutathione hydrolase: Metin_0183.
  (S)-Lactaldehyde <=> (S)-Lactate. (S)-Lactaldehyde + NAD+ + H2O <=> (S)-Lactate + NADH + H+ (R01446, EC 1.2.1.22). Catalysed by lactaldehyde dehydrogenase: Metin_0490.
  Nicotinamide-beta-riboside <=> Nicotinamide D-ribonucleotide. Nicotinamide D-ribonucleotide + H2O <=> Nicotinamide-beta-riboside + Orthophosphate (R02323, EC 3.1.3.5). Catalysed by 5'/3'-nucleotidase: Metin_0945.
  Nicotinamide D-ribonucleotide <=> NAD+. ATP + Nicotinamide D-ribonucleotide <=> Diphosphate + NAD+ (R00137, EC 2.7.7.1). Catalysed by nicotinamide-nucleotide adenylyltransferase: Metin_0429.
  Deoxyuridine <=> dUMP. dUMP + H2O <=> Deoxyuridine + Orthophosphate (R02102, EC 3.1.3.5). Catalysed by 5'/3'-nucleotidase: Metin_0945.
  beta-D-Fructose 6-phosphate <=> alpha-D-Glucose 6-phosphate. alpha-D-Glucose 6-phosphate <=> beta-D-Fructose 6-phosphate (R02740, EC 5.3.1.9). Catalysed by glucose-6-phosphate isomerase: Metin_0228.
  MurAc(oyl-L-Ala-D-gamma-Glu-L-Lys-D-Ala-D-Ala)-diphospho-undecaprenol <=> Undecaprenyl-diphospho-N-acetylmuramoyl-(N-acetylglucosamine)-L-alanyl-gamma-D-glutamyl-L-lysyl-D-alanyl-D-alanine. MurAc(oyl-L-Ala-D-gamma-Glu-L-Lys-D-Ala-D-Ala)-diphospho-undecaprenol + UDP-N-acetyl-alpha-D-glucosamine <=> Undecaprenyl-diphospho-N-acetylmuramoyl-(N-acetylglucosamine)-L-alanyl-gamma-D-glutamyl-L-lysyl-D-alanyl-D-alanine + UDP (R05662, EC 2.4.1.227). Catalysed by UDP-N-acetylglucosamine--N-acetylmuramyl-(pentapeptide) pyrophosphoryl-undecaprenol N-acetylglucosamine transferase: Metin_0574.
  XTP <=> Xanthosine 5'-phosphate. XTP + H2O <=> Xanthosine 5'-phosphate + Diphosphate (R02720, EC 3.6.1.66). Catalysed by XTP/dITP diphosphohydrolase: Metin_0757.
  Reduced coenzyme F420 <=> Coenzyme F420. Coenzyme F420 + Hydrogen <=> Reduced coenzyme F420 (R03025, EC 1.12.98.1). Catalysed by coenzyme F420 hydrogenase subunit alpha: Metin_0065, Metin_0515; coenzyme F420 hydrogenase subunit beta: Metin_0512, Metin_0869; coenzyme F420 hydrogenase subunit delta: Metin_0514, Metin_1362; coenzyme F420 hydrogenase subunit gamma: Metin_0513.
  3'-AMP <=> Adenosine. 3'-AMP + H2O <=> Adenosine + Orthophosphate (R01562, EC 3.1.3.6). Catalysed by 5'/3'-nucleotidase: Metin_0945.
  3'-UMP <=> Uridine. 3'-UMP + H2O <=> Uridine + Orthophosphate (R01877, EC 3.1.3.6). Catalysed by 5'/3'-nucleotidase: Metin_0945.
  Carbamate <=> Carbamoyl phosphate. ATP + Carbamate <=> ADP + Carbamoyl phosphate (R01395, EC 6.3.5.5). Catalysed by carbamoyl-phosphate synthase large subunit: Metin_0683; carbamoyl-phosphate synthase small subunit: Metin_0684.
  Hydrogen selenide <=> Selenophosphoric acid. ATP + Hydrogen selenide + H2O <=> AMP + Selenophosphoric acid + Orthophosphate (R03595, EC 2.7.9.3). Catalysed by selenide, water dikinase: Metin_0600.
  Selenophosphoric acid <=> L-Selenocysteinyl-tRNA(Sec). L-Seryl-tRNA(Sec) + Selenophosphoric acid <=> L-Selenocysteinyl-tRNA(Sec) + Orthophosphate (R08219, EC 2.9.1.1). Catalysed by L-seryl-tRNA(Ser) seleniumtransferase: Metin_0733.
  Selenophosphoric acid <=> L-Selenocysteinyl-tRNA(Sec). O-Phosphoseryl-tRNA(Sec) + Selenophosphoric acid + H2O <=> L-Selenocysteinyl-tRNA(Sec) + 2 Orthophosphate (R08224, EC 2.9.1.2). Catalysed by O-phospho-L-seryl-tRNASec:L-selenocysteinyl-tRNA synthase: Metin_0661.
  Glutaminyl-tRNA <=> L-Glutamyl-tRNA(Gln). Glutaminyl-tRNA + L-Glutamate + Orthophosphate + ADP <=> L-Glutamyl-tRNA(Gln) + L-Glutamine + ATP + H2O (R03905, EC 6.3.5.7). Catalysed by aspartyl-tRNA(Asn)/glutamyl-tRNA(Gln) amidotransferase subunit A: Metin_0734; aspartyl-tRNA(Asn)/glutamyl-tRNA(Gln) amidotransferase subunit B: Metin_0416; aspartyl-tRNA(Asn)/glutamyl-tRNA(Gln) amidotransferase subunit C: Metin_0896; glutamyl-tRNA(Gln) amidotransferase subunit E: Metin_0816; glutamyl-tRNA(Gln) amidotransferase subunit D: Metin_0317.
  3'-CMP <=> Cytidine. 3'-CMP + H2O <=> Cytidine + Orthophosphate (R02370, EC 3.1.3.6). Catalysed by 5'/3'-nucleotidase: Metin_0945.
  Selenohomocysteine <=> L-Selenomethionine. Selenohomocysteine + 5-Methyltetrahydropteroyltri-L-glutamate <=> L-Selenomethionine + Tetrahydropteroyltri-L-glutamate (R09365, EC 2.1.1.14). Catalysed by 5-methyltetrahydropteroyltriglutamate--homocysteine methyltransferase: Metin_0543.
  L-Selenomethionine <=> Selenomethionyl-tRNA(Met). ATP + L-Selenomethionine + tRNA(Met) <=> AMP + Diphosphate + Selenomethionyl-tRNA(Met) (R04773, EC 6.1.1.10). Catalysed by methionyl-tRNA synthetase: Metin_0905.
  Guanosine 3'-phosphate <=> Guanosine. Guanosine 3'-phosphate + H2O <=> Guanosine + Orthophosphate (R02148, EC 3.1.3.6). Catalysed by 5'/3'-nucleotidase: Metin_0945.
  Cobalt-precorrin 3 <=> Cobalt-precorrin 4. Cobalt-precorrin 3 + S-Adenosyl-L-methionine <=> Cobalt-precorrin 4 + S-Adenosyl-L-homocysteine (R05809, EC 2.1.1.131). Catalysed by precorrin-3B C17-methyltransferase / cobalt-factor III methyltransferase: Metin_0425.
  (S)-2-Aminobutanoate <=> 2-Oxobutanoate. (S)-2-Aminobutanoate + 2-Oxoglutarate <=> 2-Oxobutanoate + L-Glutamate (R10991, EC 2.6.1.42). Catalysed by branched-chain amino acid aminotransferase: Metin_1041.

Other genes on the map:
  Metin_0537: ABC transporter related protein [K00400]
  Metin_0847: methyl coenzyme M reductase system, component A2 [K00400]
  Metin_0444: ATP synthase H subunit [K02107]
  Metin_0450: ATP synthase, A subunit [K02117; EC 7.1.2.2, 7.2.2.1]
  Metin_0451: ATP synthase, B subunit [K02118]
  Metin_0448: ATP synthase A1, C subunit [K02119]
  Metin_0372: V-type ATPase, D subunit [K02120]
  Metin_0447: H+transporting two-sector ATPase E subunit [K02121]
  Metin_0449: Vacuolar H+transporting two-sector ATPase F subunit [K02122]
  Metin_0445: V-type ATPase 116 kDa subunit [K02123]
  Metin_0446: H(+)-transporting two-sector ATPase [K02124]
  Metin_0283: methyl-coenzyme M reductase I operon protein C [K03421]
  Metin_0284: methyl-coenzyme M reductase operon protein D [K03422]
  Metin_1097: LOR/SDH bifunctional protein conserved domain protein [K28013; EC 4.3.1.12]

The pathway described above: Metabolic pathways - Methanocaldococcus infernus
KEGG pathway mif01100

Modules complete in this genome:
  Lysine biosynthesis, DAP aminotransferase pathway, aspartate => lysine (M00527)
  Valine/isoleucine biosynthesis, pyruvate => valine / 2-oxobutanoate => isoleucine (M00019)
  Tryptophan biosynthesis, chorismate => tryptophan (M00023)
  Coenzyme M biosynthesis (M00358)
  C10-C20 isoprenoid biosynthesis, bacteria (M00364)
  C10-C20 isoprenoid biosynthesis, archaea (M00365)
  Ornithine biosynthesis, glutamate => ornithine (M00028)
  Adenine ribonucleotide biosynthesis, IMP => ADP,ATP (M00049)
  De novo pyrimidine biosynthesis, glutamine (+ PRPP) => UMP (M00051)
  Pyrimidine ribonucleotide biosynthesis, UMP => UDP/UTP,CDP/CTP (M00052)
  Polyamine biosynthesis, arginine => agmatine => putrescine => spermidine (M00133)
  PRPP biosynthesis, ribose-5P => PRPP (M00005)
  Pentose phosphate pathway, non-oxidative phase, fructose-6P => ribose-5P (M00007)
  Threonine biosynthesis, aspartate => homoserine => threonine (M00018)
  F420 biosynthesis, archaea (M00378)
  Biotin biosynthesis, pimeloyl-ACP/CoA => biotin (M00123)
  Isoleucine biosynthesis, pyruvate => 2-oxobutanoate (M00535)
  Incomplete reductive citrate cycle, acetyl-CoA => oxoglutarate (M00620)
  Acetyl-CoA pathway, CO2 => acetyl-CoA (M00422)
  2-Oxocarboxylic acid chain extension, 2-oxoglutarate => 2-oxoadipate => 2-oxopimelate => 2-oxosuberate (M00608)
  Methanogenesis, CO2 => methane (M00567)
  V/A-type ATPase, prokaryotes (M00159)
  Biotin biosynthesis, BioW pathway, pimelate => pimeloyl-CoA => biotin (M00577)
  Pentose phosphate pathway, archaea, fructose-6P => ribose-5P (M00580)
  Leucine biosynthesis, 2-oxoisovalerate => 2-oxoisocaproate (M00432)
  Pyruvate oxidation, pyruvate => acetyl-CoA (M00307)
  Nitrogen fixation, nitrogen => ammonia (M00175)
  C5 isoprenoid biosynthesis, mevalonate pathway, archaea (M00849)
  Arginine biosynthesis, ornithine => arginine (M00844)
  Molybdenum cofactor biosynthesis, GTP => molybdenum cofactor (M00880)
  UDP-GlcNAc biosynthesis, prokaryotes, Fru-6P => UDP-GlcNAc (M00909)
  Pyridoxal phosphate biosynthesis, R5P + glyceraldehyde-3P + glutamine => pyridoxal-P (M00916)
  Thiamine biosynthesis, archaea, AIR (+ NAD+) => TMP/TPP (M00896)
  Cobalamin biosynthesis, anaerobic, uroporphyrinogen III => sirohydrochlorin => cobyrinate a,c-diamide (M00924)
  UDP-GlcA/GalA biosynthesis, UDP-Glc => UDP-GlcA => UDP-GalA (M00999)
  UDP-ManNAcA biosynthesis, UDP-GlcNAc => UDP-ManNAcA (M01014)
  UDP-Galf biosynthesis, UDP-Glc => UDP-Galf (M01004)

Related pathways:
  Glycolysis / Gluconeogenesis; Citrate cycle (TCA cycle); Pentose phosphate pathway; Pentose and glucuronate interconversions; Fructose and mannose metabolism; Galactose metabolism; Ascorbate and aldarate metabolism; Fatty acid degradation; Oxidative phosphorylation; Arginine biosynthesis; Purine metabolism; Pyrimidine metabolism; Alanine, aspartate and glutamate metabolism; Glycine, serine and threonine metabolism; Monobactam biosynthesis; Cysteine and methionine metabolism; Valine, leucine and isoleucine degradation; Valine, leucine and isoleucine biosynthesis; Lysine biosynthesis; Lysine degradation; Arginine and proline metabolism; Histidine metabolism; Tyrosine metabolism; Phenylalanine metabolism; Phenylalanine, tyrosine and tryptophan biosynthesis; Novobiocin biosynthesis; beta-Alanine metabolism; Selenocompound metabolism; D-Amino acid metabolism; Glutathione metabolism; Starch and sucrose metabolism; Amino sugar and nucleotide sugar metabolism; Streptomycin biosynthesis; Teichoic acid biosynthesis; Inositol phosphate metabolism; Glycerophospholipid metabolism; Pyruvate metabolism; Glyoxylate and dicarboxylate metabolism; Nitrotoluene degradation; Propanoate metabolism; Butanoate metabolism; C5-Branched dibasic acid metabolism; Methane metabolism; Carbon fixation by Calvin cycle; Other carbon fixation pathways; Thiamine metabolism; Riboflavin metabolism; Vitamin B6 metabolism; Nicotinate and nicotinamide metabolism; Pantothenate and CoA biosynthesis; Biotin metabolism; Folate biosynthesis; Porphyrin metabolism; Terpenoid backbone biosynthesis; Nitrogen metabolism; Sulfur metabolism; Biosynthesis of various plant secondary metabolites
